KBase model GCF_000166415.1: Alanine, aspartate and glutamate metabolism
Organism: Halanaerobium hydrogeniformans
12 reactions and 22 genes.
The model file names no subsystems; reactions are grouped by the subsystem or pathway that their identifiers have in BiGG, VMH, KEGG or MetaCyc, so a group may be only a fragment of its pathway.

reaction | equation | compartment | EC | gene rule | PMID
rxn00262_c0: L-Aspartic acid:oxygen oxidoreductase (deaminating) | H2O + O2 + L-Aspartate => NH3 + H2O2 + Oxaloacetate | cytosol | 1.4.3.16, 1.4.3.2 | HALSA_RS01850 | -
rxn00260_c0: L-Aspartate:2-oxoglutarate aminotransferase | 2-Oxoglutarate + L-Aspartate <=> L-Glutamate + Oxaloacetate | cytosol | 2.6.1.1 | HALSA_RS11785 and HALSA_RS07055 and HALSA_RS09165 and HALSA_RS03530 and HALSA_RS00240 and HALSA_RS10740 | -
rxn00555_c0: L-glutamine:D-fructose-6-phosphate isomerase (deaminating) | L-Glutamine + D-fructose-6-phosphate <=> L-Glutamate + D-Glucosamine phosphate | cytosol | 2.6.1.16 | HALSA_RS09560 | -
rxn00187_c0: L-Glutamate:ammonia ligase (ADP-forming) | ATP + NH3 + L-Glutamate => ADP + Phosphate + L-Glutamine + H+ | cytosol | 6.3.1.2 | HALSA_RS10280 and HALSA_RS01050 and HALSA_RS05780 | -
rxn00085_c0: L-Glutamate:NADP+ oxidoreductase (transaminating) | NADP + 2 L-Glutamate <=> NADPH + 2-Oxoglutarate + L-Glutamine + H+ | cytosol | 1.4.1.13 | HALSA_RS11815 and HALSA_RS07040 and HALSA_RS02605 and HALSA_RS01065 and HALSA_RS02600 | -
rxn00184_c0: L-Glutamate:NADP+ oxidoreductase (deaminating) | H2O + NADP + L-Glutamate <=> NADPH + NH3 + 2-Oxoglutarate + H+ | cytosol | 1.4.1.3, 1.4.1.4 | HALSA_RS06130 | -
rxn00272_c0: L-Alanine:glyoxylate aminotransferase | L-Alanine + Glyoxalate <=> Pyruvate + Glycine | cytosol | 2.6.1.44 | HALSA_RS10140 | -
rxn00278_c0: L-Alanine:NAD+ oxidoreductase (deaminating) | H2O + NAD + L-Alanine <=> NADH + NH3 + Pyruvate + H+ | cytosol | 1.4.1.1 | HALSA_RS01805 | -
rxn01434_c0: L-Citrulline:L-aspartate ligase (AMP-forming) | ATP + L-Aspartate + Citrulline <=> PPi + AMP + 2 H+ + L-Argininosuccinate | cytosol | 6.3.4.5 | HALSA_RS03710 | -
rxn00802_c0: 2-(Nomega-L-arginino)succinate arginine-lyase (fumarate-forming) | L-Argininosuccinate <=> L-Arginine + Fumarate | cytosol | 4.3.2.1 | HALSA_RS03715 | -
rxn00347_c0: L-Aspartate ammonia-lyase | L-Aspartate <=> NH3 + Fumarate | cytosol | 3.5.1.38, 4.3.1.1 | HALSA_RS04075 | -
rxn00340_c0: L-Aspartate:ammonia ligase (AMP-forming) | ATP + NH3 + L-Aspartate => PPi + AMP + 2 H+ + L-Asparagine | cytosol | 6.3.1.1, 6.3.5.4 | - | -

Genes: HALSA_RS01850, HALSA_RS03715, HALSA_RS10140, HALSA_RS09560, HALSA_RS10280, HALSA_RS01050, HALSA_RS05780, HALSA_RS06130, HALSA_RS01805, HALSA_RS11785, HALSA_RS07055, HALSA_RS09165, HALSA_RS03530, HALSA_RS00240, HALSA_RS10740, HALSA_RS03710, HALSA_RS11815, HALSA_RS07040, HALSA_RS02605, HALSA_RS01065, HALSA_RS02600, HALSA_RS04075